Pyruvate metabolism in an organism or community that the file does not name
Subsystem of SRR9222274.asm1 (Gibbons-Lab/2021_microbiome_course_data), a genome-scale metabolic model of an organism or community that the file does not name. It holds 16 reactions and 18 genes.
The model file names no subsystems; reactions are grouped by the subsystem or pathway that their identifiers have in BiGG, VMH, KEGG or MetaCyc, so a group may be only a fragment of its pathway.

1. Acetate kinase, EC 2.7.2.1, 2.7.2.15
   Acetate + ATP <-> Acetyl phosphate + ADP  (cytosol)
   Genes: k141_20_58

2. Phosphotransacetylase, EC 2.3.1.8
   Acetyl-CoA + Phosphate <-> Acetyl phosphate + CoA  (cytosol)
   Genes: k141_132_2 or k141_156_79

3. Alcohol dehydrogenase (L-lactaldehyde), EC 1.1.1.21, 1.1.1.6, 1.1.1.78
   L-Lactaldehyde + NAD+ <-> H+ + Methylglyoxal + NADH  (cytosol)
   Genes: k141_156_4

4. MLG
   Reduced glutathione + H+ + Methylglyoxal -> S-lactoyl-glutathione  (cytosol)

5. SLGH
   H2O + S-lactoyl-glutathione -> Reduced glutathione + 2 H+ + D-Lactate  (cytosol)
   Genes: k141_156_43

6. D-lactate dehydrogenase, EC 1.1.1.28
   D-Lactate + NAD+ <-> H+ + NADH + Pyruvate  (cytosol)
   Genes: k141_195_34

7. Pyruvate formate lyase, EC 2.3.1.54
   CoA + Pyruvate -> Acetyl-CoA + Formate  (cytosol)
   Genes: k141_83_55 or k141_83_56 or (k141_83_55 and k141_83_56)

8. Acetaldehyde dehydrogenase (acetylating), EC 1.2.1.10
   Acetaldehyde + CoA + NAD+ <-> Acetyl-CoA + H+ + NADH  (cytosol)
   Genes: k141_224_6 or k141_83_58

9. Pyruvate flavodoxin oxidoreductase, EC 1.2.7.-, 1.2.7.1
   CoA + Flavodoxin (oxidized) - obsolete + H+ + Pyruvate -> Acetyl-CoA + CO2 + Flavodoxin (reduced) - obsolete  (cytosol)
   Genes: k141_129_65

10. Aldose reductase (acetol)
   Acetol cytosol + H+ + NADPH -> (S)-Propane-1,2-diol + NADP+  (cytosol)
   Genes: k141_83_58

11. L LACD
   2 Ferricytochrome c C42H52FeN8O6S2 + L-Lactate -> 2 Ferrocytochrome c C42H53FeN8O6S2 + Pyruvate  (cytosol)
   Genes: k141_101_23

12. Sodium transport out via ABC system, EC 3.6.3.15, 3.6.3.7
   ATP [cytosol] + H2O [cytosol] + Sodium [cytosol] -> ADP [cytosol] + H+ [cytosol] + Sodium [extracellular space] + Phosphate [cytosol]
   Genes: k141_239_153

13. Oxaloacetate decarboxylase, EC 1.1.1.38, 1.1.1.40, 4.1.1.3
   H+ + Oxaloacetate -> CO2 + Pyruvate  (cytosol)
   Genes: k141_123_41 or k141_132_2 or (k141_239_10 and k141_53_20)

14. Oxaloacetate decarboxylase sodium pump
   H+ [cytosol] + 2 Sodium [cytosol] + Oxaloacetate [cytosol] -> CO2 [cytosol] + 2 Sodium [periplasm] + Pyruvate [cytosol]
   Genes: k141_239_10 and k141_53_20

15. Alcohol dehydrogenase  reverse rxn  acetaldehyde   ethanol, EC 1.1.1.1, 1.1.1.71
   Acetaldehyde + H+ + NADH <-> Ethanol + NAD+  (cytosol)
   Genes: k141_182_19 or k141_46_63

16. Alcohol dehydrogenase (ethanol), EC 1.1.1.1, 1.1.1.71
   Ethanol + NAD+ <-> Acetaldehyde + H+ + NADH  (cytosol)
   Genes: k141_182_19 or k141_224_6 or k141_46_63 or k141_83_58

Genes: k141_224_6, k141_83_58, k141_20_58, k141_156_4, k141_182_19, k141_46_63, k141_195_34, k141_101_23, k141_239_153, k141_123_41, k141_132_2, k141_239_10, k141_53_20, k141_83_55, k141_83_56, k141_129_65, k141_156_79, k141_156_43